# Pinene, camphor and geraniol degradation - Vibrio sp. HB236076
KEGG pathway vih00907
Organism: Vibrio sp. HB236076 (Prokaryotes > Bacteria > other Gammaproteobacteria > Vibrio)
Projected from a reference pathway through KEGG orthologs, so not all of it need apply to this organism.
Only part of this genome's gene assignments is listed here.
Class: Metabolism > Metabolism of terpenoids and polyketides

[Reactions]
- 7-Methyl-3-oxo-6-octenoyl-CoA => 5-Methylhex-4-enoyl-CoA. 7-Methyl-3-oxo-6-octenoyl-CoA + CoA <=> 5-Methylhex-4-enoyl-CoA + Acetyl-CoA (R08091, EC 2.3.1.16). Catalysed by acetyl-CoA acyltransferase: fadA (AB0763_00070), fadI (AB0763_04815).
- (2E)-5-Methylhexa-2,4-dienoyl-CoA => 3-Hydroxy-5-methylhex-4-enoyl-CoA. (2E)-5-Methylhexa-2,4-dienoyl-CoA + H2O <=> 3-Hydroxy-5-methylhex-4-enoyl-CoA (R08093, EC 4.2.1.17). Catalysed by 3-hydroxyacyl-CoA dehydrogenase / enoyl-CoA hydratase / 3-hydroxybutyryl-CoA epimerase: fadJ (AB0763_04820); 3-hydroxyacyl-CoA dehydrogenase / enoyl-CoA hydratase / 3-hydroxybutyryl-CoA epimerase / enoyl-CoA isomerase: fadB (AB0763_00075).
- 3-Hydroxy-5-methylhex-4-enoyl-CoA => 5-Methyl-3-oxo-4-hexenoyl-CoA. 3-Hydroxy-5-methylhex-4-enoyl-CoA + NAD+ <=> 5-Methyl-3-oxo-4-hexenoyl-CoA + NADH + H+ (R08094, EC 1.1.1.35). Catalysed by 3-hydroxyacyl-CoA dehydrogenase / enoyl-CoA hydratase / 3-hydroxybutyryl-CoA epimerase: fadJ; 3-hydroxyacyl-CoA dehydrogenase / enoyl-CoA hydratase / 3-hydroxybutyryl-CoA epimerase / enoyl-CoA isomerase: fadB.
- 5-Methyl-3-oxo-4-hexenoyl-CoA => 3-Methylcrotonyl-CoA. 5-Methyl-3-oxo-4-hexenoyl-CoA + CoA <=> 3-Methylcrotonyl-CoA + Acetyl-CoA (R08095, EC 2.3.1.16). Catalysed by acetyl-CoA acyltransferase: fadA, fadI.
- cis-2-Methyl-5-isopropylhexa-2,5-dienoyl-CoA => 3-Hydroxy-2,6-dimethyl-5-methylene-heptanoyl-CoA. cis-2-Methyl-5-isopropylhexa-2,5-dienoyl-CoA + H2O <=> 3-Hydroxy-2,6-dimethyl-5-methylene-heptanoyl-CoA (R06411, EC 4.2.1.17). Catalysed by 3-hydroxyacyl-CoA dehydrogenase / enoyl-CoA hydratase / 3-hydroxybutyryl-CoA epimerase: fadJ; 3-hydroxyacyl-CoA dehydrogenase / enoyl-CoA hydratase / 3-hydroxybutyryl-CoA epimerase / enoyl-CoA isomerase: fadB.
- trans-2-Methyl-5-isopropylhexa-2,5-dienoyl-CoA => 3-Hydroxy-2,6-dimethyl-5-methylene-heptanoyl-CoA. trans-2-Methyl-5-isopropylhexa-2,5-dienoyl-CoA + H2O <=> 3-Hydroxy-2,6-dimethyl-5-methylene-heptanoyl-CoA (R06412, EC 4.2.1.17). Catalysed by 3-hydroxyacyl-CoA dehydrogenase / enoyl-CoA hydratase / 3-hydroxybutyryl-CoA epimerase: fadJ; 3-hydroxyacyl-CoA dehydrogenase / enoyl-CoA hydratase / 3-hydroxybutyryl-CoA epimerase / enoyl-CoA isomerase: fadB.
